AGORA 1.03 Bifidobacterium animalis lactis DSM 10140, a genome-scale metabolic model of Bifidobacterium animalis lactis DSM 10140: subsystems with one or two reactions

Fatty acid oxidation
- acyl carrier protein + Acetyl-CoA <-> Acetyl-ACP + CoA in the cytosol. Acetyl Coenzyme A Acp Transacylase (EC 2.3.1.-, 2.3.1.179, 2.3.1.180), no gene assigned.
- acyl carrier protein + Malonyl-CoA <-> CoA + Malonyl-[acyl-carrier protein] in the cytosol. Malonyl Coenzyme A-Acp Transacylase (EC 2.3.1.-, 2.3.1.0, 2.3.1.39), no gene assigned.

Glutathione metabolism
- L-cysteinylglycine + H2O -> L-cysteine + Glycine in the cytosol. Alanyl Aminopeptidase (Cys-Gly) (EC 3.4.11.1, 3.4.11.2, 3.4.11.23), encoded by 555970.12.peg.1342 or 555970.12.peg.553.
- L-cysteinylglycine + L-glutamate(1-) -> Reduced glutathione + H2O in the cytosol. Gamma-glutamyltransferase, no gene assigned.

Biotin metabolism
- Biotinyl-5-AMP + Diphosphate -> ATP + Biotin + H+ in the cytosol. biotin-[acetyl-CoA-carboxylase] ligase, irreversible, encoded by 555970.12.peg.328.
- Holocarboxylase (biotin covalent bound to Lys residue of apoC) + ATP + Bicarbonate -> ADP + Carboxybiotin-carboxyl-carrier protein + H+ + phosphate in the cytosol. biotin-carboxyl-carrier-protein:carbon-dioxide ligase (ADP-forming), encoded by (555970.12.peg.144 or 555970.12.peg.330) and (555970.12.peg.144 or 555970.12.peg.330) and 555970.12.peg.328.

Benzoate degradation
- 2-Carboxy-2,5-dihydro-5-oxofuran-2-acetate + H+ -> 5-Oxo-4,5-dihydrofuran-2-acetate + CO2 in the cytosol. 4-carboxymuconolactone decarboxylase (EC 4.1.1.44), encoded by 555970.12.peg.115 or 555970.12.peg.873 or 555970.12.peg.116.

Heme synthesis
- Coproporphyrinogen III + 2 H+ + O2 -> 2 CO2 + 2 H2O + Protoporphyrinogen IX in the cytosol. Coproporphyrinogen Oxidase (O2 Required) (EC 1.3.3.3), encoded by 555970.12.peg.904.

Cholesterol metabolism
- Dimethylallyl diphosphate + Isopentenyl diphosphate -> Geranyl diphosphate + Diphosphate in the cytosol. Dimethylallyltranstransferase (EC 2.5.1.1), encoded by 555970.12.peg.1119.
- Geranyl diphosphate + Isopentenyl diphosphate -> Farnesyl diphosphate + Diphosphate in the cytosol. Geranyltranstransferase (EC 2.5.1.10), encoded by 555970.12.peg.1119.

Nucleotide sugar metabolism
- dTTP + D-Glucose 1-phosphate + H+ -> dTDP-glucose(2-) + Diphosphate in the cytosol. Glucose-1-Phosphate Thymidylyltransferase (EC 2.7.7.24), encoded by 555970.12.peg.1393.
- dTDP-glucose(2-) -> dTDP-4-dehydro-6-deoxy-alpha-D-glucose(2-) + H2O in the cytosol. DTDPglucose 4, 6-Dehydratase (EC 4.2.1.46), encoded by 555970.12.peg.1395 or 555970.12.peg.1415.

tRNA Charging
- ATP + L-glutamate(1-) + tRNA (Glu) -> AMP + L-Glutamyl-tRNA(Glu) + Diphosphate in the cytosol. Glutamyl-tRNA synthetase (EC 6.1.1, 6.1.1.17, 6.1.1.24), encoded by 555970.12.peg.247.

Miscellaneous
- CO2 + H2O <-> H+ + Bicarbonate in the cytosol. Carboxylic Acid Dissociation, encoded by 555970.12.peg.59.

Glyoxylate and dicarboxylate metabolism
- 2-phosphonatoglycolate(3-) + H2O -> glycolate + phosphate in the cytosol. Phosphoglycolate Phosphatase (EC 3.1.3.18), encoded by 555970.12.peg.819.

Lipoate metabolism
- ATP + Lipoate <-> lipoyl-AMP(1-) + Diphosphate in the cytosol. RE1944 (EC 2.7.7.63, 6.3.1.20), encoded by 555970.12.peg.1375.

Butanoate metabolism
- (S,S)-2,3-Butanediol + NAD+ <-> (S)-Acetoin + H+ + NADH in the cytosol. (S,S)-Butane-2,3-diol:NAD+ oxidoreductase, encoded by 555970.12.peg.748.

ROS detoxification
- Hydrogen peroxide + Reduced thioredoxin -> 2 H2O + Oxidized thioredoxin in the cytosol. hydrogen peroxide reductase (thioredoxin) (EC 1.11.1.15, 1.11.1.16), encoded by 555970.12.peg.1386.

Others
- H2O + Peptide-L-methionine + Oxidized thioredoxin <-> Peptide-L-methionine (R)-S-oxide + Reduced thioredoxin in the cytosol. Peptide-methionine thioredoxin-disulfide S-oxidoreductase, encoded by 555970.12.peg.1059.

Sulfur metabolism
- H+ + NADPH + Oxidized thioredoxin <-> NADP+ + Reduced thioredoxin in the cytosol. Thioredoxin reductase (EC 1.8.1.9), encoded by 555970.12.peg.1624.

Unassigned
- Isocitrate + NADP+ <-> oxalatosuccinate(3-) + H+ + NADPH in the cytosol. Isocitrate:NADP+ Oxidoreductase (Decarboxylating) Ec:1.1.1.42, encoded by 555970.12.peg.784.
- oxalatosuccinate(3-) + H+ -> 2-Oxoglutarate + CO2 in the cytosol. Oxalosuccinate:NADP+ Oxidoreductase (Decarboxylating) Ec:1.1.1.42, encoded by 555970.12.peg.784.